EMBL GEMs Prevotella dentalis DSM 3688: Glutamate metabolism
Organism: Prevotella dentalis DSM 3688
4 reactions and 4 genes.
The model file names no subsystems; reactions are grouped by the subsystem or pathway that their identifiers have in BiGG, VMH, KEGG or MetaCyc, so a group may be only a fragment of its pathway.

reaction | equation | compartment | EC | gene rule | PMID
Glutamine synthetase | ATP + L-Glutamate + Ammonium → ADP + L-Glutamine + H+ + Phosphate | cytosol | 6.3.1.2 | WP_005844998.1 or WP_015310332.1 | -
Glutamate dehydrogenase  NAD | L-Glutamate + H2O + NAD+ → 2-Oxoglutarate + H+ + NADH + Ammonium | cytosol | 1.4.1.4 | WP_005844335.1 | -
Glutamate dehydrogenase (NADP) | L-Glutamate + H2O + NADP+ ⇌ 2-Oxoglutarate + H+ + NADPH + Ammonium | cytosol | 1.4.1.4 | WP_005844335.1 | -
Glutaminase | L-Glutamine + H2O → L-Glutamate + Ammonium | periplasm | 6.3.5.5 | WP_005847584.1 | -